# Triacylglycerol Degradation TG(18:1(11Z)/18:3(9Z,12Z,15Z)/18:3(6Z,9Z,12Z)) (SMP0012977, PW013840)

Organism: Arabidopsis thaliana
Category: Metabolite Pathway / Metabolic

## Description
In higher plants, the primary seed storage reserve is triacylglycerol rather than carbohydrates. Thus, triacylglycerol degradation is an important pathway from which plants obtain energy for growth. First, triacylglycerol lipase, an enzyme localized to the oil body (storage vacuole) membrane, catalyzes the conversion of a triglyceride into a 1,2-diglyceride. Second, the predicted enzyme diglyceride lipase (coloured orange in the image) is theorized to catalyze the conversion of a 1,2-diglyceride iinto a 2-acylglycerol. Third, a 2-acylglycerol is spontaneously converted into a 1-monoglyceride. Fourth, acylhydrolase catalyzes the conversion of a 1-monoglyceride into glycerol. Fifth, glycerol kinase catalyzes the conversion of glycerol into glycerol 3-phosphate. Sixth, glycerol-3-phosphate dehydrogenase (coloured dark green in the image), localized to the mitochondrial inner membrane, catalyzes the conversion of glycerol 3-phosphate into glycerone phosphate.

## Steps
1. Water + TG(18:1(11Z)/18:3(9Z,12Z,15Z)/18:3(6Z,9Z,12Z)) => Gamma-Linolenic acid + Hydrogen Ion + DG(18:1(11Z)/18:3(9Z,12Z,15Z)/0:0); catalyst: triacylglycerol lipase (SDP1); EC 3.1.1.3
2. Water + DG(18:1(11Z)/18:3(9Z,12Z,15Z)/0:0) => MG(0:0/18:3(9Z,12Z,15Z)/0:0) + Hydrogen Ion + cis-Vaccenic acid; catalyst: diglyceride lipase (?); EC 3.1.1.34/3.1.1.79
3. MG(0:0/18:3(9Z,12Z,15Z)/0:0) => MG(18:3(9Z,12Z,15Z)/0:0/0:0); spontaneous
4. Water + MG(18:3(9Z,12Z,15Z)/0:0/0:0) => Glycerol + Alpha-Linolenic acid + Hydrogen Ion; catalyst: acylhydrolase (DSEL); EC 3.1.1.23
5. Glycerol + Adenosine triphosphate <=> Adenosine diphosphate + Hydrogen Ion + Glycerol 3-phosphate; catalyst: glycerol kinase (NHO1); EC 2.7.1.30
6. Transport: Glycerol 3-phosphate [Cytosol] => Glycerol 3-phosphate [Mitochondrial Inner Membrane]; transporter: glycerol 3-phosphate transporter (?)
7. Glycerol 3-phosphate + an electron-transfer quinone => Glycerone phosphate + electron-transfer quinol; catalyst: glycerol-3-phosphate dehydrogenase (SDP6); EC 1.1.5.3

## Linked pathways
diacylglycerol and triacylglycerol biosynthesis via TG(18:1(11Z)/18:3(9Z,12Z,15Z)/18:3(6Z,9Z,12Z))

## Proteins
glycerol kinase (NHO1, Q9M8L4); acylhydrolase (DSEL, O49523); glycerol 3-phosphate transporter (?, Z0Z000); glycerol-3-phosphate dehydrogenase (SDP6, Q9SS48); diglyceride lipase (?, Z0Z000); triacylglycerol lipase (SDP1, Q9LZA6)

## Metabolites
Adenosine diphosphate; Adenosine triphosphate; Alpha-Linolenic acid; DG(18:1(11Z)/18:3(9Z,12Z,15Z)/0:0); Gamma-Linolenic acid; Glycerol; Glycerol 3-phosphate; Glycerone phosphate; Hydrogen Ion; MG(0:0/18:3(9Z,12Z,15Z)/0:0); MG(18:3(9Z,12Z,15Z)/0:0/0:0); TG(18:1(11Z)/18:3(9Z,12Z,15Z)/18:3(6Z,9Z,12Z)); Water; an electron-transfer quinone; cis-Vaccenic acid; electron-transfer quinol

## References
PMID 22303259, PMID 21477884, PMID 14756771, PMID 12586344, PMID 11130712, PMID 27862469, PMID 11130713